One subsystem of 28188.26 (emmamglass/PATHGENN), a genome-scale metabolic model of Capnocytophaga canimorsus: 5 reactions and 1 gene.
The model file names no subsystems; reactions are grouped by the subsystem or pathway that their identifiers have in BiGG, VMH, KEGG or MetaCyc, so a group may be only a fragment of its pathway.
Identifiers like ccm:Ccan_21970 are KEGG genes, often of other species, which seem to stand in for this genome's matching genes.

1. cholest-5-ene-3beta,7alpha,25-triol:NAD+ 3-oxidoreductase, EC 1.1.1.181
   7alpha,25-Dihydroxycholesterol + NAD <=> 7alpha,25-Dihydroxy-4-cholesten-3-one + NADH + H+  (cytosol)
   Genes: ccm:Ccan_21970

2. 3beta-hydroxy-delta5-C27-steroid oxidoreductase, EC 1.1.1.181
   7alpha-Hydroxycholesterol + NAD <=> 7alpha-Hydroxycholest-4-en-3-one + NADH + H+  (cytosol)
   Genes: ccm:Ccan_21970

3. 3beta,7alpha-dihydroxy-5-cholestenoate:NAD+ 3-oxidoreductase, EC 1.1.1.181
   3beta,7alpha-Dihydroxy-5-cholestenoate + NAD <=> 7alpha-Hydroxy-3-oxo-4-cholestenoate + NADH + H+  (cytosol)
   Genes: ccm:Ccan_21970

4. 7alpha,27-dihydroxycholesterol:NAD+ 3-oxidoreductase, EC 1.1.1.181
   7alpha,27-Dihydroxycholesterol + NAD <=> 7alpha,26-Dihydroxy-4-cholesten-3-one + NADH + H+  (cytosol)
   Genes: ccm:Ccan_21970

5. (24S)-cholest-5-ene-3beta,7alpha,24-triol:NAD+ 3-oxidoreductase, EC 1.1.1.181
   (24S)-Cholest-5-ene-3beta,7alpha,24-triol + NAD <=> 7alpha,24-Dihydroxy-4-cholesten-3-one + NADH + H+  (cytosol)
   Genes: ccm:Ccan_21970

Subsystem: Primary bile acid biosynthesis